Reactions with no subsystem in an organism or community that the file does not name (part 299 of 494)
Subsystem of ME_matrix_GlcAer_WT (opencobra/cobratoolbox), a genome-scale metabolic model of an organism or community that the file does not name. It holds 61636 reactions.

- b0902_mRNA_1 + 7 fmet_tRNA_met + 7 H2O + 7 rib_30_ini + 7 rib_50 -> 7 IF1_inact + 7 IF2-GDP + 7 IF3_inact + 7 H+ + 7 Phosphate + rib_ini_b0902_7. tl_ini_b0902_7_rib, no gene assigned.
- Cmk_mono + ADP C10H12N5O10P2 + CDP C9H12N3O11P2 -> Cmk_cdp_cplx_R. CYTK1_Cmk_E, no gene assigned.
- Cmk_cdp_cplx_R -> Cmk_cmp_cplx_R. CYTK1_Cmk_F, no gene assigned.
- Cmk_cmp_cplx_R -> ATP C10H12N5O13P3 + CMP C9H12N3O8P + Cmk_mono_inact. CYTK1_Cmk_G, no gene assigned.
- Ndk_mono + ATP C10H12N5O13P3 + CDP C9H12N3O11P2 -> Ndk_cdp_cplx. NDPK3_Ndk_A, no gene assigned.
- Ndk_cdp_cplx -> Ndk_ctp_cplx. NDPK3_Ndk_B, no gene assigned.
- Ndk_ctp_cplx -> ADP C10H12N5O10P2 + CTP C9H12N3O14P3 + Ndk_mono_inact. NDPK3_Ndk_C, no gene assigned.
- 1417 ATP C10H12N5O13P3 + 1488 CTP C9H12N3O14P3 + 1734 GTP C10H12N5O14P3 + 3 H2O + transcr_elo_TU0-13087_cplx + 1650 UTP C9H11N2O15P3 -> GreA_mono_inact + GreB_mono_inact + Mfd_mono_inact + NusA_mono_inact + NusG_mono_inact + Rho_hexa_inact + RpoZ_mono_inact + TU0-13087_DNA_neu + TU0-13087_mRNA + 3 ADP C10H12N5O10P2 + 3 H+ + hRNAP_inact + 3 Phosphate + 6286 Diphosphate. tscr_elo_term_TU0-13087_rho_dep, no gene assigned.
- TU0-13087_DNA_neu -> TU0-13087_DNA_act. TU0-13087_DNA_act_bind, no gene assigned.
- RNAP_70 + TU0-13087_DNA_act + 9 ATP C10H12N5O13P3 + 2 CTP C9H12N3O14P3 + 3 GTP C10H12N5O14P3 + 2 UTP C9H11N2O15P3 -> RpoD_mono_inact + 15 Diphosphate + transcr_ini_TU0-13087_cplx. tscr_ini_TU0-13087, no gene assigned.
- GreA_mono + GreB_mono + Mfd_mono + NusA_mono + NusG_mono + Rho_hexa + RpoZ_mono + transcr_ini_TU0-13087_cplx <-> transcr_elo_TU0-13087_cplx. tscr_elo_TU0-13087_ini_rho_dep, no gene assigned.
- 212 ATP C10H12N5O13P3 + 221 CTP C9H12N3O14P3 + 252 GTP C10H12N5O14P3 + 3 H2O + transcr_elo_TU0-13088_cplx + 228 UTP C9H11N2O15P3 -> GreA_mono_inact + GreB_mono_inact + Mfd_mono_inact + NusA_mono_inact + NusG_mono_inact + Rho_hexa_inact + RpoZ_mono_inact + TU0-13088_DNA_neu + TU0-13088_mRNA + 3 ADP C10H12N5O10P2 + 3 H+ + hRNAP_inact + 3 Phosphate + 910 Diphosphate. tscr_elo_term_TU0-13088_rho_dep, no gene assigned.
- TU0-13088_DNA_neu -> TU0-13088_DNA_act. TU0-13088_DNA_act_bind, no gene assigned.
- RNAP_70 + TU0-13088_DNA_act + 3 ATP C10H12N5O13P3 + 4 CTP C9H12N3O14P3 + 4 GTP C10H12N5O14P3 + 5 UTP C9H11N2O15P3 -> RpoD_mono_inact + 15 Diphosphate + transcr_ini_TU0-13088_cplx. tscr_ini_TU0-13088, no gene assigned.
- GreA_mono + GreB_mono + Mfd_mono + NusA_mono + NusG_mono + Rho_hexa + RpoZ_mono + transcr_ini_TU0-13088_cplx <-> transcr_elo_TU0-13088_cplx. tscr_elo_TU0-13088_ini_rho_dep, no gene assigned.
- 288 ATP C10H12N5O13P3 + 304 CTP C9H12N3O14P3 + 314 GTP C10H12N5O14P3 + 3 H2O + transcr_elo_TU0-13092_cplx + 272 UTP C9H11N2O15P3 -> GreA_mono_inact + GreB_mono_inact + Mfd_mono_inact + NusA_mono_inact + NusG_mono_inact + Rho_hexa_inact + RpoZ_mono_inact + TU0-13092_DNA_neu + 3 ADP C10H12N5O10P2 + b0928_v1_mRNA + 3 H+ + hRNAP_inact + 3 Phosphate + 1175 Diphosphate. tscr_elo_term_TU0-13092_rho_dep, no gene assigned.
- TU0-13092_DNA_neu -> TU0-13092_DNA_act. TU0-13092_DNA_act_bind, no gene assigned.
- RNAP_70 + TU0-13092_DNA_act + 6 ATP C10H12N5O13P3 + CTP C9H12N3O14P3 + 3 GTP C10H12N5O14P3 + 6 UTP C9H11N2O15P3 -> RpoD_mono_inact + 15 Diphosphate + transcr_ini_TU0-13092_cplx. tscr_ini_TU0-13092, no gene assigned.
- GreA_mono + GreB_mono + Mfd_mono + NusA_mono + NusG_mono + Rho_hexa + RpoZ_mono + transcr_ini_TU0-13092_cplx <-> transcr_elo_TU0-13092_cplx. tscr_elo_TU0-13092_ini_rho_dep, no gene assigned.
- b0928_v1_mRNA -> b0928_mRNA_1. b0928_v1_mRNA_CONV, no gene assigned.
- b0928_mRNA_1 + 11 fmet_tRNA_met + 11 H2O + 11 rib_30_ini + 11 rib_50 -> 11 IF1_inact + 11 IF2-GDP + 11 IF3_inact + 11 H+ + 11 Phosphate + rib_ini_b0928_11. tl_ini_b0928_11_rib, no gene assigned.
- b0928_mRNA_1 + fmet_tRNA_met + H2O + rib_30_ini + rib_50 -> IF1_inact + IF2-GDP + IF3_inact + H+ + Phosphate + rib_ini_b0928_1. tl_ini_b0928_1_rib, no gene assigned.
- b0928_mRNA_1 + 23 fmet_tRNA_met + 23 H2O + 23 rib_30_ini + 23 rib_50 -> 23 IF1_inact + 23 IF2-GDP + 23 IF3_inact + 23 H+ + 23 Phosphate + rib_ini_b0928_23. tl_ini_b0928_23_rib, no gene assigned.
- 320 ATP C10H12N5O13P3 + 348 CTP C9H12N3O14P3 + 377 GTP C10H12N5O14P3 + 3 H2O + transcr_elo_TU0-13093_cplx + 343 UTP C9H11N2O15P3 -> GreA_mono_inact + GreB_mono_inact + Mfd_mono_inact + NusA_mono_inact + NusG_mono_inact + Rho_hexa_inact + RpoZ_mono_inact + TU0-13093_DNA_neu + 3 ADP C10H12N5O10P2 + b0930_mRNA + 3 H+ + hRNAP_inact + 3 Phosphate + 1385 Diphosphate. tscr_elo_term_TU0-13093_rho_dep, no gene assigned.
- TU0-13093_DNA_neu -> TU0-13093_DNA_act. TU0-13093_DNA_act_bind, no gene assigned.
- RNAP_70 + TU0-13093_DNA_act + 2 ATP C10H12N5O13P3 + 3 CTP C9H12N3O14P3 + 6 GTP C10H12N5O14P3 + 5 UTP C9H11N2O15P3 -> RpoD_mono_inact + 15 Diphosphate + transcr_ini_TU0-13093_cplx. tscr_ini_TU0-13093, no gene assigned.
- GreA_mono + GreB_mono + Mfd_mono + NusA_mono + NusG_mono + Rho_hexa + RpoZ_mono + transcr_ini_TU0-13093_cplx <-> transcr_elo_TU0-13093_cplx. tscr_elo_TU0-13093_ini_rho_dep, no gene assigned.
- b0930_mRNA -> b0930_mRNA_1. b0930_mRNA_CONV, no gene assigned.
- b0930_mRNA_1 + 13 fmet_tRNA_met + 13 H2O + 13 rib_30_ini + 13 rib_50 -> 13 IF1_inact + 13 IF2-GDP + 13 IF3_inact + 13 H+ + 13 Phosphate + rib_ini_b0930_13. tl_ini_b0930_13_rib, no gene assigned.
- b0930_mRNA_1 + fmet_tRNA_met + H2O + rib_30_ini + rib_50 -> IF1_inact + IF2-GDP + IF3_inact + H+ + Phosphate + rib_ini_b0930_1. tl_ini_b0930_1_rib, no gene assigned.
- b0930_mRNA_1 + 27 fmet_tRNA_met + 27 H2O + 27 rib_30_ini + 27 rib_50 -> 27 IF1_inact + 27 IF2-GDP + 27 IF3_inact + 27 H+ + 27 Phosphate + rib_ini_b0930_27. tl_ini_b0930_27_rib, no gene assigned.
- 112 ATP C10H12N5O13P3 + 116 CTP C9H12N3O14P3 + 118 GTP C10H12N5O14P3 + 3 H2O + transcr_elo_TU0-13100_cplx + 100 UTP C9H11N2O15P3 -> GreA_mono_inact + GreB_mono_inact + Mfd_mono_inact + NusA_mono_inact + NusG_mono_inact + Rho_hexa_inact + RpoZ_mono_inact + TU0-13100_DNA_neu + 3 ADP C10H12N5O10P2 + b0963_mRNA + 3 H+ + hRNAP_inact + 3 Phosphate + 443 Diphosphate. tscr_elo_term_TU0-13100_rho_dep, no gene assigned.
- TU0-13100_DNA_neu -> TU0-13100_DNA_act. TU0-13100_DNA_act_bind, no gene assigned.
- RNAP_70 + TU0-13100_DNA_act + 5 ATP C10H12N5O13P3 + 4 CTP C9H12N3O14P3 + 4 GTP C10H12N5O14P3 + 3 UTP C9H11N2O15P3 -> RpoD_mono_inact + 15 Diphosphate + transcr_ini_TU0-13100_cplx. tscr_ini_TU0-13100, no gene assigned.
- GreA_mono + GreB_mono + Mfd_mono + NusA_mono + NusG_mono + Rho_hexa + RpoZ_mono + transcr_ini_TU0-13100_cplx <-> transcr_elo_TU0-13100_cplx. tscr_elo_TU0-13100_ini_rho_dep, no gene assigned.
- b0963_mRNA -> b0963_mRNA_1. b0963_mRNA_CONV, no gene assigned.
- b0963_mRNA_1 + fmet_tRNA_met + H2O + rib_30_ini + rib_50 -> IF1_inact + IF2-GDP + IF3_inact + H+ + Phosphate + rib_ini_b0963_1. tl_ini_b0963_1_rib, no gene assigned.
- b0963_mRNA_1 + 4 fmet_tRNA_met + 4 H2O + 4 rib_30_ini + 4 rib_50 -> 4 IF1_inact + 4 IF2-GDP + 4 IF3_inact + 4 H+ + 4 Phosphate + rib_ini_b0963_4. tl_ini_b0963_4_rib, no gene assigned.
- b0963_mRNA_1 + 8 fmet_tRNA_met + 8 H2O + 8 rib_30_ini + 8 rib_50 -> 8 IF1_inact + 8 IF2-GDP + 8 IF3_inact + 8 H+ + 8 Phosphate + rib_ini_b0963_8. tl_ini_b0963_8_rib, no gene assigned.
- 97 ATP C10H12N5O13P3 + 61 CTP C9H12N3O14P3 + 86 GTP C10H12N5O14P3 + 3 H2O + transcr_elo_TU0-13104_cplx + 73 UTP C9H11N2O15P3 -> GreA_mono_inact + GreB_mono_inact + Mfd_mono_inact + NusA_mono_inact + NusG_mono_inact + Rho_hexa_inact + RpoZ_mono_inact + TU0-13104_DNA_neu + 3 ADP C10H12N5O10P2 + b0969_mRNA + 3 H+ + hRNAP_inact + 3 Phosphate + 314 Diphosphate. tscr_elo_term_TU0-13104_rho_dep, no gene assigned.
- TU0-13104_DNA_neu -> TU0-13104_DNA_act. TU0-13104_DNA_act_bind, no gene assigned.
- RNAP_70 + TU0-13104_DNA_act + 4 ATP C10H12N5O13P3 + 3 CTP C9H12N3O14P3 + 4 GTP C10H12N5O14P3 + 5 UTP C9H11N2O15P3 -> RpoD_mono_inact + 15 Diphosphate + transcr_ini_TU0-13104_cplx. tscr_ini_TU0-13104, no gene assigned.
- GreA_mono + GreB_mono + Mfd_mono + NusA_mono + NusG_mono + Rho_hexa + RpoZ_mono + transcr_ini_TU0-13104_cplx <-> transcr_elo_TU0-13104_cplx. tscr_elo_TU0-13104_ini_rho_dep, no gene assigned.
- b0969_mRNA -> b0969_mRNA_1. b0969_mRNA_CONV, no gene assigned.
- b0969_mRNA_1 + fmet_tRNA_met + H2O + rib_30_ini + rib_50 -> IF1_inact + IF2-GDP + IF3_inact + H+ + Phosphate + rib_ini_b0969_1. tl_ini_b0969_1_rib, no gene assigned.
- b0969_mRNA_1 + 3 fmet_tRNA_met + 3 H2O + 3 rib_30_ini + 3 rib_50 -> 3 IF1_inact + 3 IF2-GDP + 3 IF3_inact + 3 H+ + 3 Phosphate + rib_ini_b0969_3. tl_ini_b0969_3_rib, no gene assigned.
- b0969_mRNA_1 + 6 fmet_tRNA_met + 6 H2O + 6 rib_30_ini + 6 rib_50 -> 6 IF1_inact + 6 IF2-GDP + 6 IF3_inact + 6 H+ + 6 Phosphate + rib_ini_b0969_6. tl_ini_b0969_6_rib, no gene assigned.
- 220 ATP C10H12N5O13P3 + 229 CTP C9H12N3O14P3 + 248 GTP C10H12N5O14P3 + 3 H2O + transcr_elo_TU0-13119_cplx + 229 UTP C9H11N2O15P3 -> GreA_mono_inact + GreB_mono_inact + Mfd_mono_inact + NusA_mono_inact + NusG_mono_inact + Rho_hexa_inact + RpoZ_mono_inact + TU0-13119_DNA_neu + 3 ADP C10H12N5O10P2 + b1033_mRNA + 3 H+ + hRNAP_inact + 3 Phosphate + 923 Diphosphate. tscr_elo_term_TU0-13119_rho_dep, no gene assigned.
- TU0-13119_DNA_neu -> TU0-13119_DNA_act. TU0-13119_DNA_act_bind, no gene assigned.
- RNAP_70 + TU0-13119_DNA_act + 4 ATP C10H12N5O13P3 + 2 CTP C9H12N3O14P3 + 2 GTP C10H12N5O14P3 + 8 UTP C9H11N2O15P3 -> RpoD_mono_inact + 15 Diphosphate + transcr_ini_TU0-13119_cplx. tscr_ini_TU0-13119, no gene assigned.
- GreA_mono + GreB_mono + Mfd_mono + NusA_mono + NusG_mono + Rho_hexa + RpoZ_mono + transcr_ini_TU0-13119_cplx <-> transcr_elo_TU0-13119_cplx. tscr_elo_TU0-13119_ini_rho_dep, no gene assigned.
- b1033_mRNA -> b1033_mRNA_1. b1033_mRNA_CONV, no gene assigned.
- b1033_mRNA_1 + 18 fmet_tRNA_met + 18 H2O + 18 rib_30_ini + 18 rib_50 -> 18 IF1_inact + 18 IF2-GDP + 18 IF3_inact + 18 H+ + 18 Phosphate + rib_ini_b1033_18. tl_ini_b1033_18_rib, no gene assigned.
- b1033_mRNA_1 + fmet_tRNA_met + H2O + rib_30_ini + rib_50 -> IF1_inact + IF2-GDP + IF3_inact + H+ + Phosphate + rib_ini_b1033_1. tl_ini_b1033_1_rib, no gene assigned.
- b1033_mRNA_1 + 9 fmet_tRNA_met + 9 H2O + 9 rib_30_ini + 9 rib_50 -> 9 IF1_inact + 9 IF2-GDP + 9 IF3_inact + 9 H+ + 9 Phosphate + rib_ini_b1033_9. tl_ini_b1033_9_rib, no gene assigned.
- 301 ATP C10H12N5O13P3 + 322 CTP C9H12N3O14P3 + 323 GTP C10H12N5O14P3 + 3 H2O + transcr_elo_TU0-13127_cplx + 321 UTP C9H11N2O15P3 -> GreA_mono_inact + GreB_mono_inact + Mfd_mono_inact + NusA_mono_inact + NusG_mono_inact + Rho_hexa_inact + RpoZ_mono_inact + TU0-13127_DNA_neu + TU0-13127_mRNA + 3 ADP C10H12N5O10P2 + 3 H+ + hRNAP_inact + 3 Phosphate + 1264 Diphosphate. tscr_elo_term_TU0-13127_rho_dep, no gene assigned.
- TU0-13127_DNA_neu -> TU0-13127_DNA_act. TU0-13127_DNA_act_bind, no gene assigned.
- RNAP_70 + TU0-13127_DNA_act + 7 ATP C10H12N5O13P3 + 3 CTP C9H12N3O14P3 + 2 GTP C10H12N5O14P3 + 4 UTP C9H11N2O15P3 -> RpoD_mono_inact + 15 Diphosphate + transcr_ini_TU0-13127_cplx. tscr_ini_TU0-13127, no gene assigned.
- GreA_mono + GreB_mono + Mfd_mono + NusA_mono + NusG_mono + Rho_hexa + RpoZ_mono + transcr_ini_TU0-13127_cplx <-> transcr_elo_TU0-13127_cplx. tscr_elo_TU0-13127_ini_rho_dep, no gene assigned.
- RNase_III_dim + TU0-13127_mRNA <-> TU0-13127_mRNA_cleav_cplx. TU0-13127_cleavage_cplx, no gene assigned.
- TU0-13127_mRNA_cleav_cplx + 21 H2O -> RNase_III_dim_inact + 5 AMP C10H12N5O7P + b1058_mRNA + b1059_mRNA + 7 CMP C9H12N3O8P + 3 GMP C10H12N5O8P + 21 H+ + 5 UMP C9H11N2O9P. TU0-13127_cleavage, no gene assigned.
- b1058_mRNA -> b1058_mRNA_1. b1058_mRNA_CONV, no gene assigned.
- b1058_mRNA_1 + fmet_tRNA_met + H2O + rib_30_ini + rib_50 -> IF1_inact + IF2-GDP + IF3_inact + H+ + Phosphate + rib_ini_b1058_1. tl_ini_b1058_1_rib, no gene assigned.
- b1058_mRNA_1 + 2 fmet_tRNA_met + 2 H2O + 2 rib_30_ini + 2 rib_50 -> 2 IF1_inact + 2 IF2-GDP + 2 IF3_inact + 2 H+ + 2 Phosphate + rib_ini_b1058_2. tl_ini_b1058_2_rib, no gene assigned.
- b1059_mRNA -> b1059_mRNA_1. b1059_mRNA_CONV, no gene assigned.
- b1059_mRNA_1 + 10 fmet_tRNA_met + 10 H2O + 10 rib_30_ini + 10 rib_50 -> 10 IF1_inact + 10 IF2-GDP + 10 IF3_inact + 10 H+ + 10 Phosphate + rib_ini_b1059_10. tl_ini_b1059_10_rib, no gene assigned.
- b1059_mRNA_1 + fmet_tRNA_met + H2O + rib_30_ini + rib_50 -> IF1_inact + IF2-GDP + IF3_inact + H+ + Phosphate + rib_ini_b1059_1. tl_ini_b1059_1_rib, no gene assigned.
- b1059_mRNA_1 + 21 fmet_tRNA_met + 21 H2O + 21 rib_30_ini + 21 rib_50 -> 21 IF1_inact + 21 IF2-GDP + 21 IF3_inact + 21 H+ + 21 Phosphate + rib_ini_b1059_21. tl_ini_b1059_21_rib, no gene assigned.
- 176 ATP C10H12N5O13P3 + 169 CTP C9H12N3O14P3 + 144 GTP C10H12N5O14P3 + 3 H2O + transcr_elo_TU0-13130_cplx + 146 UTP C9H11N2O15P3 -> GreA_mono_inact + GreB_mono_inact + Mfd_mono_inact + NusA_mono_inact + NusG_mono_inact + Rho_hexa_inact + RpoZ_mono_inact + TU0-13130_DNA_neu + 3 ADP C10H12N5O10P2 + b1064_mRNA + 3 H+ + hRNAP_inact + 3 Phosphate + 632 Diphosphate. tscr_elo_term_TU0-13130_rho_dep, no gene assigned.
- TU0-13130_DNA_neu -> TU0-13130_DNA_act. TU0-13130_DNA_act_bind, no gene assigned.
- RNAP_70 + TU0-13130_DNA_act + 5 ATP C10H12N5O13P3 + 2 CTP C9H12N3O14P3 + 3 GTP C10H12N5O14P3 + 6 UTP C9H11N2O15P3 -> RpoD_mono_inact + 15 Diphosphate + transcr_ini_TU0-13130_cplx. tscr_ini_TU0-13130, no gene assigned.
- GreA_mono + GreB_mono + Mfd_mono + NusA_mono + NusG_mono + Rho_hexa + RpoZ_mono + transcr_ini_TU0-13130_cplx <-> transcr_elo_TU0-13130_cplx. tscr_elo_TU0-13130_ini_rho_dep, no gene assigned.
- b1064_mRNA -> b1064_mRNA_1. b1064_mRNA_CONV, no gene assigned.
- b1064_mRNA_1 + 12 fmet_tRNA_met + 12 H2O + 12 rib_30_ini + 12 rib_50 -> 12 IF1_inact + 12 IF2-GDP + 12 IF3_inact + 12 H+ + 12 Phosphate + rib_ini_b1064_12. tl_ini_b1064_12_rib, no gene assigned.
- b1064_mRNA_1 + fmet_tRNA_met + H2O + rib_30_ini + rib_50 -> IF1_inact + IF2-GDP + IF3_inact + H+ + Phosphate + rib_ini_b1064_1. tl_ini_b1064_1_rib, no gene assigned.
- b1064_mRNA_1 + 6 fmet_tRNA_met + 6 H2O + 6 rib_30_ini + 6 rib_50 -> 6 IF1_inact + 6 IF2-GDP + 6 IF3_inact + 6 H+ + 6 Phosphate + rib_ini_b1064_6. tl_ini_b1064_6_rib, no gene assigned.
- 237 ATP C10H12N5O13P3 + 209 CTP C9H12N3O14P3 + 279 GTP C10H12N5O14P3 + 3 H2O + transcr_elo_TU0-13134_cplx + 222 UTP C9H11N2O15P3 -> GreA_mono_inact + GreB_mono_inact + Mfd_mono_inact + NusA_mono_inact + NusG_mono_inact + Rho_hexa_inact + RpoZ_mono_inact + TU0-13134_DNA_neu + 3 ADP C10H12N5O10P2 + b1086_mRNA + 3 H+ + hRNAP_inact + 3 Phosphate + 944 Diphosphate. tscr_elo_term_TU0-13134_rho_dep, no gene assigned.
- TU0-13134_DNA_neu -> TU0-13134_DNA_act. TU0-13134_DNA_act_bind, no gene assigned.
- RNAP_70 + TU0-13134_DNA_act + 8 ATP C10H12N5O13P3 + 3 CTP C9H12N3O14P3 + 3 GTP C10H12N5O14P3 + 2 UTP C9H11N2O15P3 -> RpoD_mono_inact + 15 Diphosphate + transcr_ini_TU0-13134_cplx. tscr_ini_TU0-13134, no gene assigned.
- GreA_mono + GreB_mono + Mfd_mono + NusA_mono + NusG_mono + Rho_hexa + RpoZ_mono + transcr_ini_TU0-13134_cplx <-> transcr_elo_TU0-13134_cplx. tscr_elo_TU0-13134_ini_rho_dep, no gene assigned.
- b1086_mRNA -> b1086_mRNA_1. b1086_mRNA_CONV, no gene assigned.
- b1086_mRNA_1 + 18 fmet_tRNA_met + 18 H2O + 18 rib_30_ini + 18 rib_50 -> 18 IF1_inact + 18 IF2-GDP + 18 IF3_inact + 18 H+ + 18 Phosphate + rib_ini_b1086_18. tl_ini_b1086_18_rib, no gene assigned.
- b1086_mRNA_1 + fmet_tRNA_met + H2O + rib_30_ini + rib_50 -> IF1_inact + IF2-GDP + IF3_inact + H+ + Phosphate + rib_ini_b1086_1. tl_ini_b1086_1_rib, no gene assigned.
- b1086_mRNA_1 + 9 fmet_tRNA_met + 9 H2O + 9 rib_30_ini + 9 rib_50 -> 9 IF1_inact + 9 IF2-GDP + 9 IF3_inact + 9 H+ + 9 Phosphate + rib_ini_b1086_9. tl_ini_b1086_9_rib, no gene assigned.
- 1010 ATP C10H12N5O13P3 + 1042 CTP C9H12N3O14P3 + 1179 GTP C10H12N5O14P3 + 3 H2O + transcr_elo_TU0-13135_cplx + 1031 UTP C9H11N2O15P3 -> GreA_mono_inact + GreB_mono_inact + Mfd_mono_inact + NusA_mono_inact + NusG_mono_inact + Rho_hexa_inact + RpoZ_mono_inact + TU0-13135_DNA_neu + TU0-13135_mRNA + 3 ADP C10H12N5O10P2 + 3 H+ + hRNAP_inact + 3 Phosphate + 4259 Diphosphate. tscr_elo_term_TU0-13135_rho_dep, no gene assigned.
- TU0-13135_DNA_neu -> TU0-13135_DNA_act. TU0-13135_DNA_act_bind, no gene assigned.
- RNAP_70 + TU0-13135_DNA_act + 5 ATP C10H12N5O13P3 + 2 CTP C9H12N3O14P3 + 2 GTP C10H12N5O14P3 + 7 UTP C9H11N2O15P3 -> RpoD_mono_inact + 15 Diphosphate + transcr_ini_TU0-13135_cplx. tscr_ini_TU0-13135, no gene assigned.
- GreA_mono + GreB_mono + Mfd_mono + NusA_mono + NusG_mono + Rho_hexa + RpoZ_mono + transcr_ini_TU0-13135_cplx <-> transcr_elo_TU0-13135_cplx. tscr_elo_TU0-13135_ini_rho_dep, no gene assigned.
- RNase_III_dim + TU0-13135_mRNA <-> TU0-13135_mRNA_cleav_cplx. TU0-13135_cleavage_cplx, no gene assigned.
- TU0-13135_mRNA_cleav_cplx + 16 H2O -> RNase_III_dim_inact + 4 AMP C10H12N5O7P + b1096_mRNA + b1097_mRNA + b1098_mRNA + b1099_mRNA + b1100_mRNA + 3 CMP C9H12N3O8P + 3 GMP C10H12N5O8P + 16 H+ + 2 UMP C9H11N2O9P. TU0-13135_cleavage, no gene assigned.
- b1096_mRNA -> b1096_mRNA_1. b1096_mRNA_CONV, no gene assigned.
- b1096_mRNA_1 + 15 fmet_tRNA_met + 15 H2O + 15 rib_30_ini + 15 rib_50 -> 15 IF1_inact + 15 IF2-GDP + 15 IF3_inact + 15 H+ + 15 Phosphate + rib_ini_b1096_15. tl_ini_b1096_15_rib, no gene assigned.
- b1096_mRNA_1 + fmet_tRNA_met + H2O + rib_30_ini + rib_50 -> IF1_inact + IF2-GDP + IF3_inact + H+ + Phosphate + rib_ini_b1096_1. tl_ini_b1096_1_rib, no gene assigned.
- b1096_mRNA_1 + 7 fmet_tRNA_met + 7 H2O + 7 rib_30_ini + 7 rib_50 -> 7 IF1_inact + 7 IF2-GDP + 7 IF3_inact + 7 H+ + 7 Phosphate + rib_ini_b1096_7. tl_ini_b1096_7_rib, no gene assigned.
- b1097_mRNA -> b1097_mRNA_1. b1097_mRNA_CONV, no gene assigned.
- b1097_mRNA_1 + 10 fmet_tRNA_met + 10 H2O + 10 rib_30_ini + 10 rib_50 -> 10 IF1_inact + 10 IF2-GDP + 10 IF3_inact + 10 H+ + 10 Phosphate + rib_ini_b1097_10. tl_ini_b1097_10_rib, no gene assigned.
- b1097_mRNA_1 + fmet_tRNA_met + H2O + rib_30_ini + rib_50 -> IF1_inact + IF2-GDP + IF3_inact + H+ + Phosphate + rib_ini_b1097_1. tl_ini_b1097_1_rib, no gene assigned.
- b1097_mRNA_1 + 20 fmet_tRNA_met + 20 H2O + 20 rib_30_ini + 20 rib_50 -> 20 IF1_inact + 20 IF2-GDP + 20 IF3_inact + 20 H+ + 20 Phosphate + rib_ini_b1097_20. tl_ini_b1097_20_rib, no gene assigned.
- b1098_mRNA -> b1098_mRNA_1. b1098_mRNA_CONV, no gene assigned.
- b1098_mRNA_1 + 12 fmet_tRNA_met + 12 H2O + 12 rib_30_ini + 12 rib_50 -> 12 IF1_inact + 12 IF2-GDP + 12 IF3_inact + 12 H+ + 12 Phosphate + rib_ini_b1098_12. tl_ini_b1098_12_rib, no gene assigned.
- b1098_mRNA_1 + fmet_tRNA_met + H2O + rib_30_ini + rib_50 -> IF1_inact + IF2-GDP + IF3_inact + H+ + Phosphate + rib_ini_b1098_1. tl_ini_b1098_1_rib, no gene assigned.
- b1098_mRNA_1 + 6 fmet_tRNA_met + 6 H2O + 6 rib_30_ini + 6 rib_50 -> 6 IF1_inact + 6 IF2-GDP + 6 IF3_inact + 6 H+ + 6 Phosphate + rib_ini_b1098_6. tl_ini_b1098_6_rib, no gene assigned.
- b1099_mRNA -> b1099_mRNA_1. b1099_mRNA_CONV, no gene assigned.
- b1099_mRNA_1 + 19 fmet_tRNA_met + 19 H2O + 19 rib_30_ini + 19 rib_50 -> 19 IF1_inact + 19 IF2-GDP + 19 IF3_inact + 19 H+ + 19 Phosphate + rib_ini_b1099_19. tl_ini_b1099_19_rib, no gene assigned.
- b1099_mRNA_1 + fmet_tRNA_met + H2O + rib_30_ini + rib_50 -> IF1_inact + IF2-GDP + IF3_inact + H+ + Phosphate + rib_ini_b1099_1. tl_ini_b1099_1_rib, no gene assigned.
- b1099_mRNA_1 + 9 fmet_tRNA_met + 9 H2O + 9 rib_30_ini + 9 rib_50 -> 9 IF1_inact + 9 IF2-GDP + 9 IF3_inact + 9 H+ + 9 Phosphate + rib_ini_b1099_9. tl_ini_b1099_9_rib, no gene assigned.
- b1100_mRNA -> b1100_mRNA_1. b1100_mRNA_CONV, no gene assigned.
- b1100_mRNA_1 + 15 fmet_tRNA_met + 15 H2O + 15 rib_30_ini + 15 rib_50 -> 15 IF1_inact + 15 IF2-GDP + 15 IF3_inact + 15 H+ + 15 Phosphate + rib_ini_b1100_15. tl_ini_b1100_15_rib, no gene assigned.
- b1100_mRNA_1 + fmet_tRNA_met + H2O + rib_30_ini + rib_50 -> IF1_inact + IF2-GDP + IF3_inact + H+ + Phosphate + rib_ini_b1100_1. tl_ini_b1100_1_rib, no gene assigned.
- b1100_mRNA_1 + 7 fmet_tRNA_met + 7 H2O + 7 rib_30_ini + 7 rib_50 -> 7 IF1_inact + 7 IF2-GDP + 7 IF3_inact + 7 H+ + 7 Phosphate + rib_ini_b1100_7. tl_ini_b1100_7_rib, no gene assigned.
- 913 ATP C10H12N5O13P3 + 922 CTP C9H12N3O14P3 + 1057 GTP C10H12N5O14P3 + 3 H2O + transcr_elo_TU0-13136_cplx + 896 UTP C9H11N2O15P3 -> GreA_mono_inact + GreB_mono_inact + Mfd_mono_inact + NusA_mono_inact + NusG_mono_inact + Rho_hexa_inact + RpoZ_mono_inact + TU0-13136_DNA_neu + TU0-13136_mRNA + 3 ADP C10H12N5O10P2 + 3 H+ + hRNAP_inact + 3 Phosphate + 3785 Diphosphate. tscr_elo_term_TU0-13136_rho_dep, no gene assigned.
- TU0-13136_DNA_neu -> TU0-13136_DNA_act. TU0-13136_DNA_act_bind, no gene assigned.
- RNAP_70 + TU0-13136_DNA_act + 7 ATP C10H12N5O13P3 + 2 CTP C9H12N3O14P3 + 5 GTP C10H12N5O14P3 + 2 UTP C9H11N2O15P3 -> RpoD_mono_inact + 15 Diphosphate + transcr_ini_TU0-13136_cplx. tscr_ini_TU0-13136, no gene assigned.
- GreA_mono + GreB_mono + Mfd_mono + NusA_mono + NusG_mono + Rho_hexa + RpoZ_mono + transcr_ini_TU0-13136_cplx <-> transcr_elo_TU0-13136_cplx. tscr_elo_TU0-13136_ini_rho_dep, no gene assigned.
- RNase_III_dim + TU0-13136_mRNA <-> TU0-13136_mRNA_cleav_cplx. TU0-13136_cleavage_cplx, no gene assigned.
- TU0-13136_mRNA_cleav_cplx + 52 H2O -> RNase_III_dim_inact + 9 AMP C10H12N5O7P + b1103_mRNA + b1104_mRNA + b1105_mRNA + b1106_mRNA + b1107_mRNA + b1108_mRNA + 8 CMP C9H12N3O8P + 20 GMP C10H12N5O8P + 52 H+ + 10 UMP C9H11N2O9P. TU0-13136_cleavage, no gene assigned.
- b1103_mRNA -> b1103_mRNA_1. b1103_mRNA_CONV, no gene assigned.
- b1103_mRNA_1 + fmet_tRNA_met + H2O + rib_30_ini + rib_50 -> IF1_inact + IF2-GDP + IF3_inact + H+ + Phosphate + rib_ini_b1103_1. tl_ini_b1103_1_rib, no gene assigned.
- b1103_mRNA_1 + 3 fmet_tRNA_met + 3 H2O + 3 rib_30_ini + 3 rib_50 -> 3 IF1_inact + 3 IF2-GDP + 3 IF3_inact + 3 H+ + 3 Phosphate + rib_ini_b1103_3. tl_ini_b1103_3_rib, no gene assigned.
- b1103_mRNA_1 + 7 fmet_tRNA_met + 7 H2O + 7 rib_30_ini + 7 rib_50 -> 7 IF1_inact + 7 IF2-GDP + 7 IF3_inact + 7 H+ + 7 Phosphate + rib_ini_b1103_7. tl_ini_b1103_7_rib, no gene assigned.
- b1104_mRNA -> b1104_mRNA_1. b1104_mRNA_CONV, no gene assigned.
- b1104_mRNA_1 + fmet_tRNA_met + H2O + rib_30_ini + rib_50 -> IF1_inact + IF2-GDP + IF3_inact + H+ + Phosphate + rib_ini_b1104_1. tl_ini_b1104_1_rib, no gene assigned.
- b1104_mRNA_1 + 3 fmet_tRNA_met + 3 H2O + 3 rib_30_ini + 3 rib_50 -> 3 IF1_inact + 3 IF2-GDP + 3 IF3_inact + 3 H+ + 3 Phosphate + rib_ini_b1104_3. tl_ini_b1104_3_rib, no gene assigned.
- b1104_mRNA_1 + 7 fmet_tRNA_met + 7 H2O + 7 rib_30_ini + 7 rib_50 -> 7 IF1_inact + 7 IF2-GDP + 7 IF3_inact + 7 H+ + 7 Phosphate + rib_ini_b1104_7. tl_ini_b1104_7_rib, no gene assigned.
- b1105_mRNA -> b1105_mRNA_1. b1105_mRNA_CONV, no gene assigned.
- b1105_mRNA_1 + 12 fmet_tRNA_met + 12 H2O + 12 rib_30_ini + 12 rib_50 -> 12 IF1_inact + 12 IF2-GDP + 12 IF3_inact + 12 H+ + 12 Phosphate + rib_ini_b1105_12. tl_ini_b1105_12_rib, no gene assigned.
- b1105_mRNA_1 + fmet_tRNA_met + H2O + rib_30_ini + rib_50 -> IF1_inact + IF2-GDP + IF3_inact + H+ + Phosphate + rib_ini_b1105_1. tl_ini_b1105_1_rib, no gene assigned.
- b1105_mRNA_1 + 6 fmet_tRNA_met + 6 H2O + 6 rib_30_ini + 6 rib_50 -> 6 IF1_inact + 6 IF2-GDP + 6 IF3_inact + 6 H+ + 6 Phosphate + rib_ini_b1105_6. tl_ini_b1105_6_rib, no gene assigned.
- b1106_mRNA -> b1106_mRNA_1. b1106_mRNA_CONV, no gene assigned.
- b1106_mRNA_1 + 16 fmet_tRNA_met + 16 H2O + 16 rib_30_ini + 16 rib_50 -> 16 IF1_inact + 16 IF2-GDP + 16 IF3_inact + 16 H+ + 16 Phosphate + rib_ini_b1106_16. tl_ini_b1106_16_rib, no gene assigned.
- b1106_mRNA_1 + fmet_tRNA_met + H2O + rib_30_ini + rib_50 -> IF1_inact + IF2-GDP + IF3_inact + H+ + Phosphate + rib_ini_b1106_1. tl_ini_b1106_1_rib, no gene assigned.
- b1106_mRNA_1 + 8 fmet_tRNA_met + 8 H2O + 8 rib_30_ini + 8 rib_50 -> 8 IF1_inact + 8 IF2-GDP + 8 IF3_inact + 8 H+ + 8 Phosphate + rib_ini_b1106_8. tl_ini_b1106_8_rib, no gene assigned.
- b1107_mRNA -> b1107_mRNA_1. b1107_mRNA_CONV, no gene assigned.
- b1107_mRNA_1 + 10 fmet_tRNA_met + 10 H2O + 10 rib_30_ini + 10 rib_50 -> 10 IF1_inact + 10 IF2-GDP + 10 IF3_inact + 10 H+ + 10 Phosphate + rib_ini_b1107_10. tl_ini_b1107_10_rib, no gene assigned.
- b1107_mRNA_1 + fmet_tRNA_met + H2O + rib_30_ini + rib_50 -> IF1_inact + IF2-GDP + IF3_inact + H+ + Phosphate + rib_ini_b1107_1. tl_ini_b1107_1_rib, no gene assigned.
- b1107_mRNA_1 + 20 fmet_tRNA_met + 20 H2O + 20 rib_30_ini + 20 rib_50 -> 20 IF1_inact + 20 IF2-GDP + 20 IF3_inact + 20 H+ + 20 Phosphate + rib_ini_b1107_20. tl_ini_b1107_20_rib, no gene assigned.
- b1108_mRNA -> b1108_mRNA_1. b1108_mRNA_CONV, no gene assigned.
- b1108_mRNA_1 + 10 fmet_tRNA_met + 10 H2O + 10 rib_30_ini + 10 rib_50 -> 10 IF1_inact + 10 IF2-GDP + 10 IF3_inact + 10 H+ + 10 Phosphate + rib_ini_b1108_10. tl_ini_b1108_10_rib, no gene assigned.
- b1108_mRNA_1 + fmet_tRNA_met + H2O + rib_30_ini + rib_50 -> IF1_inact + IF2-GDP + IF3_inact + H+ + Phosphate + rib_ini_b1108_1. tl_ini_b1108_1_rib, no gene assigned.
- b1108_mRNA_1 + 5 fmet_tRNA_met + 5 H2O + 5 rib_30_ini + 5 rib_50 -> 5 IF1_inact + 5 IF2-GDP + 5 IF3_inact + 5 H+ + 5 Phosphate + rib_ini_b1108_5. tl_ini_b1108_5_rib, no gene assigned.
- 804 ATP C10H12N5O13P3 + 901 CTP C9H12N3O14P3 + 981 GTP C10H12N5O14P3 + 3 H2O + transcr_elo_TU0-13139_cplx + 748 UTP C9H11N2O15P3 -> GreA_mono_inact + GreB_mono_inact + Mfd_mono_inact + NusA_mono_inact + NusG_mono_inact + Rho_hexa_inact + RpoZ_mono_inact + TU0-13139_DNA_neu + 3 ADP C10H12N5O10P2 + b1114_v2_mRNA + 3 H+ + hRNAP_inact + 3 Phosphate + 3431 Diphosphate. tscr_elo_term_TU0-13139_rho_dep, no gene assigned.
- TU0-13139_DNA_neu -> TU0-13139_DNA_act. TU0-13139_DNA_act_bind, no gene assigned.
- RNAP_70 + TU0-13139_DNA_act + 6 ATP C10H12N5O13P3 + 4 CTP C9H12N3O14P3 + 2 GTP C10H12N5O14P3 + 4 UTP C9H11N2O15P3 -> RpoD_mono_inact + 15 Diphosphate + transcr_ini_TU0-13139_cplx. tscr_ini_TU0-13139, no gene assigned.
- GreA_mono + GreB_mono + Mfd_mono + NusA_mono + NusG_mono + Rho_hexa + RpoZ_mono + transcr_ini_TU0-13139_cplx <-> transcr_elo_TU0-13139_cplx. tscr_elo_TU0-13139_ini_rho_dep, no gene assigned.
- b1114_v2_mRNA -> b1114_mRNA_1. b1114_v2_mRNA_CONV, no gene assigned.
- b1114_mRNA_1 + fmet_tRNA_met + H2O + rib_30_ini + rib_50 -> IF1_inact + IF2-GDP + IF3_inact + H+ + Phosphate + rib_ini_b1114_1. tl_ini_b1114_1_rib, no gene assigned.
- b1114_mRNA_1 + 33 fmet_tRNA_met + 33 H2O + 33 rib_30_ini + 33 rib_50 -> 33 IF1_inact + 33 IF2-GDP + 33 IF3_inact + 33 H+ + 33 Phosphate + rib_ini_b1114_33. tl_ini_b1114_33_rib, no gene assigned.
- b1114_mRNA_1 + 67 fmet_tRNA_met + 67 H2O + 67 rib_30_ini + 67 rib_50 -> 67 IF1_inact + 67 IF2-GDP + 67 IF3_inact + 67 H+ + 67 Phosphate + rib_ini_b1114_67. tl_ini_b1114_67_rib, no gene assigned.
- 394 ATP C10H12N5O13P3 + 407 CTP C9H12N3O14P3 + 510 GTP C10H12N5O14P3 + 3 H2O + transcr_elo_TU0-13142_cplx + 443 UTP C9H11N2O15P3 -> GreA_mono_inact + GreB_mono_inact + Mfd_mono_inact + NusA_mono_inact + NusG_mono_inact + Rho_hexa_inact + RpoZ_mono_inact + TU0-13142_DNA_neu + TU0-13142_mRNA + 3 ADP C10H12N5O10P2 + 3 H+ + hRNAP_inact + 3 Phosphate + 1751 Diphosphate. tscr_elo_term_TU0-13142_rho_dep, no gene assigned.
- TU0-13142_DNA_neu -> TU0-13142_DNA_act. TU0-13142_DNA_act_bind, no gene assigned.
- RNAP_70 + TU0-13142_DNA_act + 3 ATP C10H12N5O13P3 + CTP C9H12N3O14P3 + 5 GTP C10H12N5O14P3 + 7 UTP C9H11N2O15P3 -> RpoD_mono_inact + 15 Diphosphate + transcr_ini_TU0-13142_cplx. tscr_ini_TU0-13142, no gene assigned.
- GreA_mono + GreB_mono + Mfd_mono + NusA_mono + NusG_mono + Rho_hexa + RpoZ_mono + transcr_ini_TU0-13142_cplx <-> transcr_elo_TU0-13142_cplx. tscr_elo_TU0-13142_ini_rho_dep, no gene assigned.
- RNase_III_dim + TU0-13142_mRNA <-> TU0-13142_mRNA_cleav_cplx. TU0-13142_cleavage_cplx, no gene assigned.
- TU0-13142_mRNA_cleav_cplx + 16 H2O -> RNase_III_dim_inact + 5 AMP C10H12N5O7P + b1119_mRNA + b1120_mRNA + 3 CMP C9H12N3O8P + 4 GMP C10H12N5O8P + 16 H+ + 3 UMP C9H11N2O9P. TU0-13142_cleavage, no gene assigned.
- b1119_mRNA -> b1119_mRNA_1. b1119_mRNA_CONV, no gene assigned.
- b1119_mRNA_1 + 17 fmet_tRNA_met + 17 H2O + 17 rib_30_ini + 17 rib_50 -> 17 IF1_inact + 17 IF2-GDP + 17 IF3_inact + 17 H+ + 17 Phosphate + rib_ini_b1119_17. tl_ini_b1119_17_rib, no gene assigned.
- b1119_mRNA_1 + fmet_tRNA_met + H2O + rib_30_ini + rib_50 -> IF1_inact + IF2-GDP + IF3_inact + H+ + Phosphate + rib_ini_b1119_1. tl_ini_b1119_1_rib, no gene assigned.
- b1119_mRNA_1 + 8 fmet_tRNA_met + 8 H2O + 8 rib_30_ini + 8 rib_50 -> 8 IF1_inact + 8 IF2-GDP + 8 IF3_inact + 8 H+ + 8 Phosphate + rib_ini_b1119_8. tl_ini_b1119_8_rib, no gene assigned.
- b1120_mRNA -> b1120_mRNA_1. b1120_mRNA_CONV, no gene assigned.
- b1120_mRNA_1 + 16 fmet_tRNA_met + 16 H2O + 16 rib_30_ini + 16 rib_50 -> 16 IF1_inact + 16 IF2-GDP + 16 IF3_inact + 16 H+ + 16 Phosphate + rib_ini_b1120_16. tl_ini_b1120_16_rib, no gene assigned.
- b1120_mRNA_1 + fmet_tRNA_met + H2O + rib_30_ini + rib_50 -> IF1_inact + IF2-GDP + IF3_inact + H+ + Phosphate + rib_ini_b1120_1. tl_ini_b1120_1_rib, no gene assigned.
- b1120_mRNA_1 + 8 fmet_tRNA_met + 8 H2O + 8 rib_30_ini + 8 rib_50 -> 8 IF1_inact + 8 IF2-GDP + 8 IF3_inact + 8 H+ + 8 Phosphate + rib_ini_b1120_8. tl_ini_b1120_8_rib, no gene assigned.
- 287 ATP C10H12N5O13P3 + 279 CTP C9H12N3O14P3 + 286 GTP C10H12N5O14P3 + 3 H2O + transcr_elo_TU0-13145_cplx + 260 UTP C9H11N2O15P3 -> GreA_mono_inact + GreB_mono_inact + Mfd_mono_inact + NusA_mono_inact + NusG_mono_inact + Rho_hexa_inact + RpoZ_mono_inact + TU0-13145_DNA_neu + TU0-13145_mRNA + 3 ADP C10H12N5O10P2 + 3 H+ + hRNAP_inact + 3 Phosphate + 1109 Diphosphate. tscr_elo_term_TU0-13145_rho_dep, no gene assigned.
- TU0-13145_DNA_neu -> TU0-13145_DNA_act. TU0-13145_DNA_act_bind, no gene assigned.
- RNAP_70 + TU0-13145_DNA_act + 6 ATP C10H12N5O13P3 + 3 CTP C9H12N3O14P3 + 3 GTP C10H12N5O14P3 + 4 UTP C9H11N2O15P3 -> RpoD_mono_inact + 15 Diphosphate + transcr_ini_TU0-13145_cplx. tscr_ini_TU0-13145, no gene assigned.
- GreA_mono + GreB_mono + Mfd_mono + NusA_mono + NusG_mono + Rho_hexa + RpoZ_mono + transcr_ini_TU0-13145_cplx <-> transcr_elo_TU0-13145_cplx. tscr_elo_TU0-13145_ini_rho_dep, no gene assigned.
- RNase_III_dim + TU0-13145_mRNA <-> TU0-13145_mRNA_cleav_cplx. TU0-13145_cleavage_cplx, no gene assigned.
- TU0-13145_mRNA_cleav_cplx + 10 H2O -> RNase_III_dim_inact + 4 AMP C10H12N5O7P + b1134_mRNA + b1135_mRNA + CMP C9H12N3O8P + 3 GMP C10H12N5O8P + 10 H+ + UMP C9H11N2O9P. TU0-13145_cleavage, no gene assigned.
- b1134_mRNA -> b1134_mRNA_1. b1134_mRNA_CONV, no gene assigned.
- b1134_mRNA_1 + fmet_tRNA_met + H2O + rib_30_ini + rib_50 -> IF1_inact + IF2-GDP + IF3_inact + H+ + Phosphate + rib_ini_b1134_1. tl_ini_b1134_1_rib, no gene assigned.
- b1134_mRNA_1 + 4 fmet_tRNA_met + 4 H2O + 4 rib_30_ini + 4 rib_50 -> 4 IF1_inact + 4 IF2-GDP + 4 IF3_inact + 4 H+ + 4 Phosphate + rib_ini_b1134_4. tl_ini_b1134_4_rib, no gene assigned.
- b1134_mRNA_1 + 9 fmet_tRNA_met + 9 H2O + 9 rib_30_ini + 9 rib_50 -> 9 IF1_inact + 9 IF2-GDP + 9 IF3_inact + 9 H+ + 9 Phosphate + rib_ini_b1134_9. tl_ini_b1134_9_rib, no gene assigned.
- b1135_mRNA -> b1135_mRNA_1. b1135_mRNA_CONV, no gene assigned.
- b1135_mRNA_1 + 12 fmet_tRNA_met + 12 H2O + 12 rib_30_ini + 12 rib_50 -> 12 IF1_inact + 12 IF2-GDP + 12 IF3_inact + 12 H+ + 12 Phosphate + rib_ini_b1135_12. tl_ini_b1135_12_rib, no gene assigned.
- b1135_mRNA_1 + fmet_tRNA_met + H2O + rib_30_ini + rib_50 -> IF1_inact + IF2-GDP + IF3_inact + H+ + Phosphate + rib_ini_b1135_1. tl_ini_b1135_1_rib, no gene assigned.
- b1135_mRNA_1 + 6 fmet_tRNA_met + 6 H2O + 6 rib_30_ini + 6 rib_50 -> 6 IF1_inact + 6 IF2-GDP + 6 IF3_inact + 6 H+ + 6 Phosphate + rib_ini_b1135_6. tl_ini_b1135_6_rib, no gene assigned.
- 87 ATP C10H12N5O13P3 + 122 CTP C9H12N3O14P3 + 153 GTP C10H12N5O14P3 + 3 H2O + transcr_elo_TU0-13172_cplx + 156 UTP C9H11N2O15P3 -> GreA_mono_inact + GreB_mono_inact + Mfd_mono_inact + NusA_mono_inact + NusG_mono_inact + Rho_hexa_inact + RpoZ_mono_inact + TU0-13172_DNA_neu + 3 ADP C10H12N5O10P2 + b1185_mRNA + 3 H+ + hRNAP_inact + 3 Phosphate + 515 Diphosphate. tscr_elo_term_TU0-13172_rho_dep, no gene assigned.
- TU0-13172_DNA_neu -> TU0-13172_DNA_act. TU0-13172_DNA_act_bind, no gene assigned.
- RNAP_70 + TU0-13172_DNA_act + 3 ATP C10H12N5O13P3 + CTP C9H12N3O14P3 + 4 GTP C10H12N5O14P3 + 8 UTP C9H11N2O15P3 -> RpoD_mono_inact + 15 Diphosphate + transcr_ini_TU0-13172_cplx. tscr_ini_TU0-13172, no gene assigned.
- GreA_mono + GreB_mono + Mfd_mono + NusA_mono + NusG_mono + Rho_hexa + RpoZ_mono + transcr_ini_TU0-13172_cplx <-> transcr_elo_TU0-13172_cplx. tscr_elo_TU0-13172_ini_rho_dep, no gene assigned.
- b1185_mRNA -> b1185_mRNA_1. b1185_mRNA_CONV, no gene assigned.
- b1185_mRNA_1 + 10 fmet_tRNA_met + 10 H2O + 10 rib_30_ini + 10 rib_50 -> 10 IF1_inact + 10 IF2-GDP + 10 IF3_inact + 10 H+ + 10 Phosphate + rib_ini_b1185_10. tl_ini_b1185_10_rib, no gene assigned.
- b1185_mRNA_1 + fmet_tRNA_met + H2O + rib_30_ini + rib_50 -> IF1_inact + IF2-GDP + IF3_inact + H+ + Phosphate + rib_ini_b1185_1. tl_ini_b1185_1_rib, no gene assigned.
- b1185_mRNA_1 + 5 fmet_tRNA_met + 5 H2O + 5 rib_30_ini + 5 rib_50 -> 5 IF1_inact + 5 IF2-GDP + 5 IF3_inact + 5 H+ + 5 Phosphate + rib_ini_b1185_5. tl_ini_b1185_5_rib, no gene assigned.
- 287 ATP C10H12N5O13P3 + 401 CTP C9H12N3O14P3 + 405 GTP C10H12N5O14P3 + 3 H2O + transcr_elo_TU0-13173_cplx + 436 UTP C9H11N2O15P3 -> GreA_mono_inact + GreB_mono_inact + Mfd_mono_inact + NusA_mono_inact + NusG_mono_inact + Rho_hexa_inact + RpoZ_mono_inact + TU0-13173_DNA_neu + 3 ADP C10H12N5O10P2 + b1186_mRNA + 3 H+ + hRNAP_inact + 3 Phosphate + 1526 Diphosphate. tscr_elo_term_TU0-13173_rho_dep, no gene assigned.
- TU0-13173_DNA_neu -> TU0-13173_DNA_act. TU0-13173_DNA_act_bind, no gene assigned.
- RNAP_70 + TU0-13173_DNA_act + 3 ATP C10H12N5O13P3 + 3 CTP C9H12N3O14P3 + 6 GTP C10H12N5O14P3 + 4 UTP C9H11N2O15P3 -> RpoD_mono_inact + 15 Diphosphate + transcr_ini_TU0-13173_cplx. tscr_ini_TU0-13173, no gene assigned.
- GreA_mono + GreB_mono + Mfd_mono + NusA_mono + NusG_mono + Rho_hexa + RpoZ_mono + transcr_ini_TU0-13173_cplx <-> transcr_elo_TU0-13173_cplx. tscr_elo_TU0-13173_ini_rho_dep, no gene assigned.
- b1186_mRNA -> b1186_mRNA_1. b1186_mRNA_CONV, no gene assigned.
- b1186_mRNA_1 + 15 fmet_tRNA_met + 15 H2O + 15 rib_30_ini + 15 rib_50 -> 15 IF1_inact + 15 IF2-GDP + 15 IF3_inact + 15 H+ + 15 Phosphate + rib_ini_b1186_15. tl_ini_b1186_15_rib, no gene assigned.
- b1186_mRNA_1 + fmet_tRNA_met + H2O + rib_30_ini + rib_50 -> IF1_inact + IF2-GDP + IF3_inact + H+ + Phosphate + rib_ini_b1186_1. tl_ini_b1186_1_rib, no gene assigned.
- b1186_mRNA_1 + 30 fmet_tRNA_met + 30 H2O + 30 rib_30_ini + 30 rib_50 -> 30 IF1_inact + 30 IF2-GDP + 30 IF3_inact + 30 H+ + 30 Phosphate + rib_ini_b1186_30. tl_ini_b1186_30_rib, no gene assigned.
- 200 ATP C10H12N5O13P3 + 237 CTP C9H12N3O14P3 + 242 GTP C10H12N5O14P3 + 3 H2O + transcr_elo_TU0-13175_cplx + 223 UTP C9H11N2O15P3 -> GreA_mono_inact + GreB_mono_inact + Mfd_mono_inact + NusA_mono_inact + NusG_mono_inact + Rho_hexa_inact + RpoZ_mono_inact + TU0-13175_DNA_neu + 3 ADP C10H12N5O10P2 + b1192_mRNA + 3 H+ + hRNAP_inact + 3 Phosphate + 899 Diphosphate. tscr_elo_term_TU0-13175_rho_dep, no gene assigned.
- TU0-13175_DNA_neu -> TU0-13175_DNA_act. TU0-13175_DNA_act_bind, no gene assigned.
- RNAP_70 + TU0-13175_DNA_act + 2 ATP C10H12N5O13P3 + 4 CTP C9H12N3O14P3 + 2 GTP C10H12N5O14P3 + 8 UTP C9H11N2O15P3 -> RpoD_mono_inact + 15 Diphosphate + transcr_ini_TU0-13175_cplx. tscr_ini_TU0-13175, no gene assigned.
- GreA_mono + GreB_mono + Mfd_mono + NusA_mono + NusG_mono + Rho_hexa + RpoZ_mono + transcr_ini_TU0-13175_cplx <-> transcr_elo_TU0-13175_cplx. tscr_elo_TU0-13175_ini_rho_dep, no gene assigned.
- b1192_mRNA -> b1192_mRNA_1. b1192_mRNA_CONV, no gene assigned.
- b1192_mRNA_1 + 17 fmet_tRNA_met + 17 H2O + 17 rib_30_ini + 17 rib_50 -> 17 IF1_inact + 17 IF2-GDP + 17 IF3_inact + 17 H+ + 17 Phosphate + rib_ini_b1192_17. tl_ini_b1192_17_rib, no gene assigned.
- b1192_mRNA_1 + fmet_tRNA_met + H2O + rib_30_ini + rib_50 -> IF1_inact + IF2-GDP + IF3_inact + H+ + Phosphate + rib_ini_b1192_1. tl_ini_b1192_1_rib, no gene assigned.
- b1192_mRNA_1 + 8 fmet_tRNA_met + 8 H2O + 8 rib_30_ini + 8 rib_50 -> 8 IF1_inact + 8 IF2-GDP + 8 IF3_inact + 8 H+ + 8 Phosphate + rib_ini_b1192_8. tl_ini_b1192_8_rib, no gene assigned.
- 215 ATP C10H12N5O13P3 + 186 CTP C9H12N3O14P3 + 205 GTP C10H12N5O14P3 + 3 H2O + transcr_elo_TU0-13182_cplx + 224 UTP C9H11N2O15P3 -> GreA_mono_inact + GreB_mono_inact + Mfd_mono_inact + NusA_mono_inact + NusG_mono_inact + Rho_hexa_inact + RpoZ_mono_inact + TU0-13182_DNA_neu + 3 ADP C10H12N5O10P2 + b1232_mRNA + 3 H+ + hRNAP_inact + 3 Phosphate + 827 Diphosphate. tscr_elo_term_TU0-13182_rho_dep, no gene assigned.
- TU0-13182_DNA_neu -> TU0-13182_DNA_act. TU0-13182_DNA_act_bind, no gene assigned.
- RNAP_70 + TU0-13182_DNA_act + 5 ATP C10H12N5O13P3 + 6 CTP C9H12N3O14P3 + GTP C10H12N5O14P3 + 4 UTP C9H11N2O15P3 -> RpoD_mono_inact + 15 Diphosphate + transcr_ini_TU0-13182_cplx. tscr_ini_TU0-13182, no gene assigned.
- GreA_mono + GreB_mono + Mfd_mono + NusA_mono + NusG_mono + Rho_hexa + RpoZ_mono + transcr_ini_TU0-13182_cplx <-> transcr_elo_TU0-13182_cplx. tscr_elo_TU0-13182_ini_rho_dep, no gene assigned.
- b1232_mRNA -> b1232_mRNA_1. b1232_mRNA_CONV, no gene assigned.
- b1232_mRNA_1 + 16 fmet_tRNA_met + 16 H2O + 16 rib_30_ini + 16 rib_50 -> 16 IF1_inact + 16 IF2-GDP + 16 IF3_inact + 16 H+ + 16 Phosphate + rib_ini_b1232_16. tl_ini_b1232_16_rib, no gene assigned.
- b1232_mRNA_1 + fmet_tRNA_met + H2O + rib_30_ini + rib_50 -> IF1_inact + IF2-GDP + IF3_inact + H+ + Phosphate + rib_ini_b1232_1. tl_ini_b1232_1_rib, no gene assigned.
- b1232_mRNA_1 + 8 fmet_tRNA_met + 8 H2O + 8 rib_30_ini + 8 rib_50 -> 8 IF1_inact + 8 IF2-GDP + 8 IF3_inact + 8 H+ + 8 Phosphate + rib_ini_b1232_8. tl_ini_b1232_8_rib, no gene assigned.
- 413 ATP C10H12N5O13P3 + 431 CTP C9H12N3O14P3 + 490 GTP C10H12N5O14P3 + 3 H2O + transcr_elo_TU0-13186_cplx + 478 UTP C9H11N2O15P3 -> GreA_mono_inact + GreB_mono_inact + Mfd_mono_inact + NusA_mono_inact + NusG_mono_inact + Rho_hexa_inact + RpoZ_mono_inact + TU0-13186_DNA_neu + TU0-13186_mRNA + 3 ADP C10H12N5O10P2 + 3 H+ + hRNAP_inact + 3 Phosphate + 1809 Diphosphate. tscr_elo_term_TU0-13186_rho_dep, no gene assigned.
- TU0-13186_DNA_neu -> TU0-13186_DNA_act. TU0-13186_DNA_act_bind, no gene assigned.